Starch and sucrose metabolism in Enterobacteriaceae bacterium (strain FGI 57)
Subsystem of Path2Models BMID000000142321, a genome-scale metabolic model of Enterobacteriaceae bacterium (strain FGI 57). It holds 31 reactions and 37 genes.
The model assigns no subsystems; reactions are grouped by the KEGG pathway of their KEGG reaction, so a group may be only a fragment of its pathway. Arrows are two-way because the pipeline did not curate directions.

- beta-D-fructofuranose 6-phosphate(2-) ⇌ alpha-D-glucose 6-phosphate(2-) in the intracellular. alpha-D-Glucose 6-phosphate ketol-isomerase (EC 5.3.1.9), encoded by D782_4238.
- alpha-D-glucose 6-phosphate(2-) ⇌ alpha-D-glucose 1-phosphate(2-) in the intracellular. alpha-D-Glucose 1-phosphate 1,6-phosphomutase (EC 5.4.2.10, 5.4.2.2, 5.4.2.5, 5.4.2.6, 5.4.2.8), encoded by D782_3158.
- H(+) + diphosphate(3-) + UDP-D-glucose(2-) ⇌ H(+) + UTP (3-) + alpha-D-glucose 1-phosphate(2-) in the intracellular. UTP:alpha-D-glucose-1-phosphate uridylyltransferase (EC 2.7.7.9), encoded by D782_1584 or D782_1916.
- H2O + UDP-D-glucose(2-) ⇌ 2 H(+) + UMP(2-) + alpha-D-glucose 1-phosphate(2-) in the intracellular. UDP-glucose glucophosphohydrolase (EC 3.6.1.45, 3.6.1.8, 3.6.1.9), encoded by D782_0933.
- H(+) + ATP + alpha-D-glucose 1-phosphate(2-) ⇌ diphosphate(3-) + ADP-D-glucose in the intracellular. ATP:alpha-D-glucose-1-phosphate adenylyltransferase (EC 2.7.7.27), encoded by D782_0287.
- linear maltodextrin + ADP ⇌ ADP-D-glucose + linear maltodextrin in the intracellular. ADP-glucose:1,4-alpha-D-glucan 4-alpha-D-glucosyltransferase (EC 2.4.1.21), encoded by D782_0288.
- linear maltodextrin ⇌ starch in the intracellular. 1,4-alpha-D-Glucan:1,4-alpha-D-glucan 6-alpha-D-(1,4-alpha-D-glucano)-transferase (EC 2.4.1.18), encoded by D782_0285.
- starch ⇌ starch + H2O in the intracellular. 1,4-alpha-D-Glucan glucanohydrolase (EC 3.2.1.1), encoded by D782_0154 or D782_1702.
- linear maltodextrin + alpha-D-glucose 1-phosphate(2-) ⇌ starch + phosphate in the intracellular. 1,4-alpha-D-Glucan:orthophosphate alpha-D-glucosyltransferase (EC 2.4.1.1), encoded by D782_0289 or D782_0298.
- alpha,alpha-trehalose ⇌ starch in the intracellular. R09995, encoded by D782_0286 or D782_2169.
- maltose ⇌ D-glucopyranose + linear maltodextrin in the intracellular. 1,4-alpha-D-Glucan:1,4-alpha-D-glucan 4-alpha-D-glycosyltransferase (EC 2.4.1.25), encoded by D782_0299 or D782_3000 or D782_3460.
- H2O + alpha,alpha-trehalose 6-phosphate(2-) ⇌ D-glucopyranose + beta-D-glucose 6-phosphate(2-) in the intracellular. alpha,alpha-Trehalose-6-phosphate phosphoglucohydrolase (EC 3.2.1.122, 3.2.1.93), encoded by D782_0017 or D782_2350 or D782_4011.
- H2O + maltose 6'-phosphate(2-) ⇌ D-glucopyranose + beta-D-glucose 6-phosphate(2-) in the intracellular. Maltose-6'-phosphate 6-phosphoglucohydrolase (EC 3.2.1.122), encoded by D782_0017.
- alpha,alpha-trehalose + H2O ⇌ 2 D-glucopyranose in the intracellular. alpha,alpha-trehalose glucohydrolase (EC 3.2.1.28), encoded by D782_0221 or D782_1859.
- alpha-D-glucose 1,6-bisphosphate(4-) + alpha-D-glucose ⇌ 2 alpha-D-glucose 1-phosphate(2-) in the intracellular. D-Glucose-1-phosphate:D-glucose-1-phosphate 6-phosphotransferase (EC 2.7.1.41), encoded by D782_2739.
- H(+) + alpha-D-glucose 6-phosphate(2-) + ADP ⇌ ATP + alpha-D-glucose in the intracellular. ATP:alpha-D-glucose 6-phosphotransferase (EC 2.7.1.1, 2.7.1.2), encoded by D782_1265.
- sucrose + H2O ⇌ beta-D-fructofuranose + alpha-D-glucose in the intracellular. sucrose alpha-glucohydrolase (EC 3.2.1.20, 3.2.1.21, 3.2.1.22, 3.2.1.26, 3.2.1.48), encoded by D782_3000 or D782_3460.
- H2O + D-glucoside ⇌ a primary alcohol + alpha-D-glucose in the intracellular. D-Glucoside glucohydrolase (EC 3.2.1.21), encoded by D782_1495 or D782_1956 or D782_2634.
- maltose + H2O ⇌ 2 alpha-D-glucose in the intracellular. maltose glucohydrolase (EC 3.2.1.20), encoded by D782_3000 or D782_3460 or D782_0299.
- H2O + alpha-D-glucose 6-phosphate(2-) ⇌ phosphate + alpha-D-glucose in the intracellular. alpha-D-Glucose 6-phosphate phosphohydrolase (EC 3.1.3.9), encoded by D782_1265.
- H(+) + ADP + beta-D-fructofuranose 6-phosphate(2-) ⇌ beta-D-fructofuranose + ATP in the intracellular. ATP:D-fructose 6-phosphotransferase (EC 2.7.1.1, 2.7.1.4), encoded by D782_3467.
- H(+) + UDP + alpha,alpha-trehalose 6-phosphate(2-) ⇌ alpha-D-glucose 6-phosphate(2-) + UDP-D-glucose(2-) in the intracellular. UDPglucose:D-glucose-6-phosphate 1-alpha-D-glucosyltransferase (EC 2.4.1.15), encoded by D782_1739.
- H2O + UDP-D-glucose(2-) + 2 NAD(+) ⇌ 3 H(+) + 2 NADH(2-) + UDP-alpha-D-glucuronate(3-) in the intracellular. UDP-glucose:NAD+ 6-oxidoreductase (EC 1.1.1.22), encoded by D782_1598.
- UDP + Cellulose ⇌ UDP-D-glucose(2-) + Cellulose in the intracellular. UDP-glucose:glycogen 4-alpha-D-glucosyltransferase (EC 2.4.1.12), encoded by D782_0203.
- H2O + Cellulose ⇌ beta-D-glucose + Cellulose in the intracellular. 1,4-beta-D-Glucan glucohydrolase (EC 3.2.1.21), encoded by D782_1495 or D782_1956 or D782_2634.
- H2O + cellobiose ⇌ 2 beta-D-glucose in the intracellular. cellobiose glucohydrolase (EC 3.2.1.21), encoded by D782_1495 or D782_1956 or D782_2634.
- H2O + Cellulose ⇌ cellobiose + Cellulose in the intracellular. 1,4-(1,3;1,4)-beta-D-Glucan 4-glucanohydrolase (EC 3.2.1.4, 3.2.1.91), encoded by D782_0205.
- H2O + a pectin ⇌ methanol + Pectate in the intracellular. Pectin pectylhydrolase (EC 3.1.1.11), encoded by D782_3078.
- H2O + alpha,alpha-trehalose 6-phosphate(2-) ⇌ alpha,alpha-trehalose + phosphate in the intracellular. Trehalose-6-phosphate phosphohydrolase (EC 3.1.3.12), encoded by D782_1738.
- 2 H(+) + alpha,alpha-trehalose 6-phosphate(2-) + Protein histidine ⇌ alpha,alpha-trehalose + Protein N(pi)-phospho-L-histidine in the intracellular. R02780 (EC 2.7.1.69), encoded by D782_1233 or D782_4010.
- 2 H(+) + maltose 6'-phosphate(2-) + Protein histidine ⇌ maltose + Protein N(pi)-phospho-L-histidine in the intracellular. Protein-N(pai)-phosphohistidine:sugar N(pai)-phosphotransferase (EC 2.7.1.69), encoded by D782_1233 or D782_2059.